De Novo Triacylglycerol Biosynthesis TG(14:1(9Z)/18:4(6Z,9Z,12Z,15Z)/22:6(4Z,7Z,10Z,13Z,16Z,19Z)) (SMP0064587, PW065597)

Organism: Mus musculus
Category: Metabolic

Summary
A triglyceride (TG, triacylglycerol, TAG, or triacylglyceride) is an ester derived from glycerol and three fatty acids. Triglycerides are the main constituents of body fat in humans and other animals, as well as vegetable fat. They are also present in the blood to enable the bidirectional transference of adipose fat and blood glucose from the liver, and are a major component of human skin oils (Wikipedia). De novo biosynthesis of triglycerides is also known as the phosphatidic acid pathway, and it is mainly associated with the liver and adipose tissue. All membrane-localized enzymes are coloured dark green in the image. First, dihydroxyacetone phosphate (or glycerone phosphate) from glycolysis is used by the cytosolic enzyme glycerol-3-phosphate dehydrogenase [NAD(+)] to synthesize sn-glycerol 3-phosphate. Second, the mitochondrial outer membrane enzyme glycerol-3-phosphate acyltransferase esterifies an acyl-group to the sn-1 position of sn-glycerol 3-phosphate to form 1-acyl-sn-glycerol 3-phosphate (lysophosphatidic acid or LPA). The next three steps are localized to the endoplasmic reticulum membrane. The enzyme 1-acyl-sn-glycerol-3-phosphate acyltransferase converts LPA into phosphatidic acid (1,2-diacyl-sn-glycerol 3-phosphate) by esterifying an acyl-group to the sn-2 position of the glycerol backbone. Next, magnesium-dependent phosphatidate phosphatase catalyzes the conversion of phosphatidic acid into diacylglycerol. Last, the enzyme diacylglycerol O-acyltransferase synthesizes triacylglycerol from diacylglycerol and a fatty acyl-CoA.

Steps
1. NADH + Dihydroxyacetone phosphate + Hydrogen Ion => NAD + Glycerol 3-phosphate; catalysed by Glycerol-3-phosphate dehydrogenase [NAD(+)], cytoplasmic (Gpd1)
2. Myristoleoyl-CoA + Glycerol 3-phosphate => Coenzyme A + LPA(14:1(9Z)/0:0); catalysed by Glycerol-3-phosphate acyltransferase 1, mitochondrial (Gpam)
3. Transport: LPA(14:1(9Z)/0:0) [Mitochondrial Outer Membrane] => LPA(14:1(9Z)/0:0) [Endoplasmic Reticulum Membrane]
4. LPA(14:1(9Z)/0:0) + Stearidonoyl-CoA => Coenzyme A + PA(14:1(9Z)/18:4(6Z,9Z,12Z,15Z)); catalysed by 1-acyl-sn-glycerol-3-phosphate acyltransferase beta (Agpat2)
5. Water + PA(14:1(9Z)/18:4(6Z,9Z,12Z,15Z)) => DG(14:1(9Z)/18:4(6Z,9Z,12Z,15Z)/0:0) + Phosphate; catalysed by Phosphatidate phosphatase LPIN1 (Lpin1)
6. Docosahexaenoyl-CoA + DG(14:1(9Z)/18:4(6Z,9Z,12Z,15Z)/0:0) => Coenzyme A + TG(14:1(9Z)/18:4(6Z,9Z,12Z,15Z)/22:6(4Z,7Z,10Z,13Z,16Z,19Z)); catalysed by Diacylglycerol O-acyltransferase 1 (Dgat1)

Linked pathways
Glycolysis via Dihydroxyacetone phosphate

Proteins
Diacylglycerol O-acyltransferase 1 (Dgat1, Q9Z2A7); Glycerol-3-phosphate acyltransferase 1, mitochondrial (Gpam, Q61586); Phosphatidate phosphatase LPIN1 (Lpin1, Q91ZP3); 1-acyl-sn-glycerol-3-phosphate acyltransferase beta (Agpat2, Q8K3K7); Glycerol-3-phosphate dehydrogenase [NAD(+)], cytoplasmic (Gpd1, P13707)

Metabolites
Coenzyme A; DG(14:1(9Z)/18:4(6Z,9Z,12Z,15Z)/0:0); Dihydroxyacetone phosphate; Docosahexaenoyl-CoA; Glycerol 3-phosphate; Hydrogen Ion; LPA(14:1(9Z)/0:0); Myristoleoyl-CoA; NAD; NADH; PA(14:1(9Z)/18:4(6Z,9Z,12Z,15Z)); Phosphate; Stearidonoyl-CoA; TG(14:1(9Z)/18:4(6Z,9Z,12Z,15Z)/22:6(4Z,7Z,10Z,13Z,16Z,19Z)); Water